One subsystem of 1196191.3 (emmamglass/PATHGENN), a genome-scale metabolic model of Listeria monocytogenes serotype 1/2a str. 10-1321: 3 reactions and 1 gene.
The model file names no subsystems; reactions are grouped by the subsystem or pathway that their identifiers have in BiGG, VMH, KEGG or MetaCyc, so a group may be only a fragment of its pathway.
Gene identifiers with a prefix, such as bbro:BAU06_06350, appear to be sequence matches in KEGG and can belong to other species.

- Trinitrotoluene + 2 NADPH + 2 H+ <-> 4-Hydroxylamino-2,6-dinitrotoluene + H2O + 2 NADP in the cytosol. rxn07804 (EC 1.-.-.-), encoded by bbro:BAU06_06350.
- 2 NADH + 2 H+ + Trinitrotoluene <-> H2O + 2 NAD + 4-Hydroxylamino-2,6-dinitrotoluene in the cytosol. rxn07807 (EC 1.-.-.-), encoded by bbro:BAU06_06350.
- 2 NADH + 2 H+ + Trinitrotoluene <-> 2-Hydroxylamino-4,6-dinitrotoluene + H2O + 2 NAD in the cytosol. rxn07832 (EC 1.-.-.-), encoded by bbro:BAU06_06350.

Subsystem: Nitrotoluene degradation